De Novo Triacylglycerol Biosynthesis TG(14:0/18:1(11Z)/18:0) (SMP0167432)

Organism: Rattus norvegicus
Category: Metabolite Pathway / Metabolic
Propagated by homology from SMP0016440

Description:
A triglyceride (TG, triacylglycerol, TAG, or triacylglyceride) is an ester derived from glycerol and three fatty acids. Triglycerides are the main constituents of body fat in humans and other animals, as well as vegetable fat. They are also present in the blood to enable the bidirectional transference of adipose fat and blood glucose from the liver, and are a major component of human skin oils. (Wikipedia) De novo biosynthesis of triglycerides is also known as the phosphatidic acid pathway, and it is mainly associated with the liver and adipose tissue. All membrane-localized enzymes are coloured dark green in the image. First, dihydroxyacetone phosphate (or glycerone phosphate) from glycolysis is used by the cytosolic enzyme glycerol-3-phosphate dehydrogenase [NAD(+)] to synthesize sn-glycerol 3-phosphate. Second, the mitochondrial outer membrane enzyme glycerol-3-phosphate acyltransferase esterifies an acyl-group to the sn-1 position of sn-glycerol 3-phosphate to form 1-acyl-sn-glycerol 3-phosphate (lysophosphatidic acid or LPA). The next three steps are localized to the endoplasmic reticulum membrane. The enzyme 1-acyl-sn-glycerol-3-phosphate acyltransferase converts LPA into phosphatidic acid (1,2-diacyl-sn-glycerol 3-phosphate) by esterifying an acyl-group to the sn-2 position of the glycerol backbone. Next, magnesium-dependent phosphatidate phosphatase catalyzes the conversion of phosphatidic acid into diacylglycerol. Last, the enzyme diacylglycerol O-acyltransferase synthesizes triacylglycerol from diacylglycerol and a fatty acyl-CoA.

Reactions among these elements:
1. Dihydroxyacetone phosphate + NADH => Glycerol 3-phosphate + NAD; enzyme: Glycerol-3-phosphate dehydrogenase [NAD(+)], cytoplasmic
2. Tetradecanoyl-CoA  + Glycerol 3-phosphate => Coenzyme A + LysoPA(14:0/0:0); enzyme: Glycerol-3-phosphate acyltransferase (Gpat2), glycerol-3-phosphate acyltransferase
3. LysoPA(14:0/0:0) + cis-Vaccenoyl-CoA => Coenzyme A + PA(14:0/18:1(11Z)); enzyme: 1-Acyl-sn-glycerol-3-phosphate acyltransferase
4. PA(14:0/18:1(11Z)) + Water => DG(14:0/18:1(11Z)/0:0) + Phosphate; enzyme: Phosphatidate phosphatase
5. DG(14:0/18:1(11Z)/0:0) + Stearoyl-CoA => TG(14:0/18:1(11Z)/18:0) + Coenzyme A; enzyme: Diacylglycerol O-acyltransferase

Proteins:
Glycerol-3-phosphate dehydrogenase [NAD(+)], cytoplasmic (Gpd1, Q5I0F4)

Metabolites:
cis-Vaccenoyl-CoA; Coenzyme A; DG(14:0/18:1(11Z)/0:0); Dihydroxyacetone phosphate; Glycerol 3-phosphate; Hydrogen Ion; LysoPA(14:0/0:0); NAD; NADH; PA(14:0/18:1(11Z)); Phosphate; Stearoyl-CoA; Tetradecanoyl-CoA ; TG(14:0/18:1(11Z)/18:0); Water

References:
PMID 15057822, PMID 22673903